BP (cumbof/muODE): (S)-propane-1,2-diol degradation
Organism: an organism or community that the file does not name
23 reactions and 7 genes.

1. ATP:acetate phosphotransferase (rxn00225_c0), EC 2.7.2.1
   ATP + Acetate <=> ADP + Acetylphosphate  (cytosol)
   Genes: ABXX02000001_1_43 or ABXX02000003_1_101

2. Ethanol:NAD+ oxidoreductase (rxn00543_c0), EC 1.1.1.1
   NAD + Ethanol <=> H+ + NADH + Acetaldehyde  (cytosol)
   Genes: ABXX02000001_1_194 or ABXX02000001_1_288

3. propanoyl-CoA:phosphate propanoyltransferase (rxn00670_c0), EC 2.3.1.222
   Phosphate + Propionyl-CoA <=> CoA + Propionyl phosphate  (cytosol)
   Genes: ABXX02000003_1_100

4. ATP:propanoate phosphotransferase (rxn00985_c0), EC 2.7.2.15, 2.7.2.1
   ATP + Propionate <=> ADP + Propionyl phosphate  (cytosol)
   Genes: ABXX02000001_1_43 or ABXX02000003_1_101

5. Glycerol:NAD+ oxidoreductase (rxn00763_c0), EC 1.1.1.1
   NAD + Glycerol <=> H+ + NADH + D-Glyceraldehyde  (cytosol)
   Genes: ABXX02000001_1_194 or ABXX02000001_1_288 or ABXX02000001_1_387 or ABXX02000002_1_301

6. ATP:butanoate 1-phosphotransferase (rxn01236_c0), EC 2.7.2.7, 2.7.2.1, 2.7.2.15, 2.7.2.14
   ATP + Butyrate <=> ADP + Butanoylphosphate  (cytosol)

7. Retinol:NAD+ oxidoreductase (rxn01530_c0), EC 1.1.1.1
   NAD + Retinol <=> H+ + NADH + Retinal  (cytosol)
   Genes: ABXX02000001_1_194 or ABXX02000001_1_288

8. (R)-Mevalonate:NAD+ oxidoreductase (rxn01608_c0), EC 1.1.1.1
   NADH + Mevaldate => NAD + Mevalonic acid  (cytosol)
   Genes: ABXX02000001_1_194 or ABXX02000001_1_288

9. Propane-1,3-diol:NAD+ 1-oxidoreductase (rxn01710_c0), EC 1.1.1.1
   H+ + NADH + Propanal <=> NAD + Optal  (cytosol)
   Genes: ABXX02000001_1_194 or ABXX02000001_1_288

10. Phenylethylalcohol:NAD+ oxidoreductase (rxn01902_c0), EC 1.1.1.1
   NAD + 2-phenylethanol <=> H+ + NADH + alpha-Tolualdehyde  (cytosol)
   Genes: ABXX02000001_1_194 or ABXX02000001_1_288

11. ATP:branched-chain-fatty-acid 1-phosphotransferase (rxn02812_c0), EC 2.7.2.7, 2.7.2.1, 2.7.2.15, 2.7.2.14
   H+ + ATP + Isobutyrate <=> ADP + 2-Methylpropionyl phosphate  (cytosol)

12. 4-Hydroxyphenylethanol:NAD+ oxidoreductase (rxn02996_c0), EC 1.1.1.1
   NAD + Tyrosol <=> H+ + NADH + 4-Hydroxyphenylacetaldehyde  (cytosol)
   Genes: ABXX02000001_1_194 or ABXX02000001_1_288

13. rxn03282 (rxn03282_c0), EC 1.1.1.1
   NAD + 5beta-Cholestane-3alpha,7alpha,26-triol <=> H+ + NADH + 3alpha,7alpha-Dihydroxy-5beta-cholestan-26-al  (cytosol)
   Genes: ABXX02000001_1_194 or ABXX02000001_1_288

14. 3,4-Dihydroxyphenylethyleneglycol:NAD+ oxidoreductase (rxn03333_c0), EC 1.1.1.1
   NAD + 3,4-Dihydroxyphenylethyleneglycol <=> H+ + NADH + 3,4-Dihydroxymandelaldehyde  (cytosol)
   Genes: ABXX02000001_1_194 or ABXX02000001_1_288

15. 3-Methylbutanol:NAD(P) oxidoreductase (rxn03955_c0), EC 1.1.1.1
   NAD + Isoamyl alcohol <=> H+ + NADH + 3-Methylbutanal  (cytosol)
   Genes: ABXX02000001_1_194 or ABXX02000001_1_288

16. 1-hydroxymethylnaphthalene:NAD+ oxidoreductase (rxn04726_c0), EC 1.1.1.1
   NAD + 1-Naphthalenemethanol <=> H+ + NADH + 1-Naphthaldehyde  (cytosol)
   Genes: ABXX02000001_1_194 or ABXX02000001_1_288

17. (2-naphthyl)methanol:NAD+ oxidoreductase (rxn04736_c0), EC 1.1.1.1
   NAD + (2-Naphthyl)methanol <=> H+ + NADH + 2-Naphthaldehyde  (cytosol)
   Genes: ABXX02000001_1_194 or ABXX02000001_1_288

18. Trichloroethanol:NAD+ oxidoreductase (rxn04908_c0), EC 1.1.1.1
   H+ + NADH + Chloral hydrate => H2O + NAD + Trichloroethanol  (cytosol)
   Genes: ABXX02000001_1_194 or ABXX02000001_1_288

19. alcophosphamide:NAD+ oxidoreductase (rxn11809_c0), EC 1.1.1.1
   H+ + NADH + Aldophosphamide <=> NAD + Alcophosphamide  (cytosol)
   Genes: ABXX02000001_1_194 or ABXX02000001_1_288

20. 2-phenyl-1,3-propanediol monocarbamate:NAD+ oxidoreductase (rxn11834_c0), EC 1.1.1.1
   NAD + 2-Phenyl-1,3-propanediol monocarbamate <=> H+ + NADH + 3-Carbamoyl-2-phenylpropionaldehyde  (cytosol)
   Genes: ABXX02000001_1_194 or ABXX02000001_1_288

21. 4-hydroxy-5-phenyltetrahydro-1,3-oxazin-2-one:NAD+ oxidoreductase (rxn11838_c0), EC 1.1.1.1
   NAD + 4-Hydroxy-5-phenyltetrahydro-1,3-oxazin-2-one <=> H+ + NADH + 5-Phenyl-1,3-oxazinane-2,4-dione  (cytosol)
   Genes: ABXX02000001_1_194 or ABXX02000001_1_288

22. trans-3-Chloro-2-propene-1-ol:NAD+ oxidoreductase (rxn14054_c0), EC 1.1.1.1
   NAD + trans-3-Chloro-2-propene-1-ol <=> H+ + NADH + 3-Chloroallyl aldehyde  (cytosol)
   Genes: ABXX02000001_1_194 or ABXX02000001_1_288

23. cis-3-Chloro-2-propene-1-ol:NAD+ oxidoreductase (rxn14089_c0), EC 1.1.1.1
   NAD + cis-3-Chloro-2-propene-1-ol <=> H+ + NADH + cis-3-Chloroallyl aldehyde  (cytosol)
   Genes: ABXX02000001_1_194 or ABXX02000001_1_288